JX_bin_27_pep (JianfengLiu1/Biohydrogen_GEMs_iMeta): Transport, Outer Membrane Porin
Organism: an organism or community that the file does not name
22 reactions.
The model file names no subsystems; reactions are grouped by the subsystem or pathway that their identifiers have in BiGG, VMH, KEGG or MetaCyc, so a group may be only a fragment of its pathway.

1. LalaDgluMdap (tripeptide) transport via diffusion (extracellular to periplasm) (3PEPTtex)
   L-alanine-D-glutamate-meso-2,6-diaminoheptanedioate [extracellular space] ⇌ L-alanine-D-glutamate-meso-2,6-diaminoheptanedioate [periplasm]

2. GlcNAc-anhMurNAc transport via diffusion (extracellular to periplasm) (ANHGMtex)
   N-Acetyl-D-glucosamine(anhydrous)N-Acetylmuramic acid [extracellular space] ⇌ N-Acetyl-D-glucosamine(anhydrous)N-Acetylmuramic acid [periplasm]

3. Calcium (Ca+2) transport via diffusion (extracellular to periplasm) (CA2tex), EC 3.6.3.8
   Calcium [extracellular space] ⇌ Calcium [periplasm]

4. Cobalt (Co+2) transport via diffusion (extracellular to periplasm) (COBALT2tex)
   Co2+ [extracellular space] ⇌ Co2+ [periplasm]

5. Decanoate transport via diffusion (extracellular to periplasm) (DCAtex)
   Decanoate (n-C10:0) [extracellular space] ⇌ Decanoate (n-C10:0) [periplasm]

6. Iron (II) transport via diffusion (extracellular to periplasm) (FE2tex)
   Fe2+ [extracellular space] ⇌ Fe2+ [periplasm]

7. Iron (III) transport via diffusion (extracellular to periplasm) (FE3tex)
   Iron (Fe3+) [extracellular space] ⇌ Iron (Fe3+) [periplasm]

8. Formate transport via diffusion (extracellular to periplasm) (FORtex)
   Formate [extracellular space] ⇌ Formate [periplasm]

9. Glycine betaine transport via diffusion (extracellular to periplasm) (GLYBtex)
   Glycine betaine [extracellular space] ⇌ Glycine betaine [periplasm]

10. Hydrogen peroxide transport via diffusion (external) (H2O2tex)
   Hydrogen peroxide [extracellular space] ⇌ Hydrogen peroxide [periplasm]
   Genes: none (spontaneous)

11. H2O transport via diffusion (extracellular to periplasm) (H2Otex)
   H2O [extracellular space] ⇌ H2O [periplasm]
   Genes: none (spontaneous)

12. H2s transport via diffusion (extracellular to periplasm) (H2Stex)
   Hydrogen sulfide [extracellular space] ⇌ Hydrogen sulfide [periplasm]

13. L-leucine transport via diffusion (extracellular to periplasm) (LEUtex)
   L-Leucine [extracellular space] ⇌ L-Leucine [periplasm]

14. Methanol transport via diffusion (extracellular to periplasm) (MEOHtex)
   Methanol [extracellular space] ⇌ Methanol [periplasm]
   Genes: none (spontaneous)

15. L-methionine transport via diffusion (extracellular to periplasm) (METtex)
   L-Methionine [extracellular space] ⇌ L-Methionine [periplasm]

16. Magnesium (Mg+2) transport via diffusion (extracellular to periplasm) (MG2tex)
   Magnesium [extracellular space] ⇌ Magnesium [periplasm]

17. Ammonia transport via diffusion (extracellular to periplasm) (NH4tex)
   Ammonium [extracellular space] ⇌ Ammonium [periplasm]
   Genes: none (spontaneous)

18. Nitrite transport via diffusion (extracellular to periplasm) (NO2tex)
   Nitrite [extracellular space] ⇌ Nitrite [periplasm]

19. Oxygen transport via diffusion (extracellular to periplasm) (O2tex)
   O2 [extracellular space] ⇌ O2 [periplasm]
   Genes: none (spontaneous)

20. Putrescine transport via diffusion (extracellular to periplasm) (PTRCtex)
   Putrescine [extracellular space] ⇌ Putrescine [periplasm]

21. L-threonine transport via diffusion (extracellular to periplasm) (THRtex)
   L-Threonine [extracellular space] ⇌ L-Threonine [periplasm]

22. L-valine transport via diffusion (extracellular to periplasm) (VALtex)
   L-Valine [extracellular space] ⇌ L-Valine [periplasm]